One subsystem of 1217694.0 (lanl/friendlyNets), a genome-scale metabolic model of Acinetobacter sp. CIP 64.2: 16 reactions and 15 genes.
The model file names no subsystems; reactions are grouped by the subsystem or pathway that their identifiers have in BiGG, VMH, KEGG or MetaCyc, so a group may be only a fragment of its pathway.

reaction | equation | compartment | EC | gene rule | PMID
3-demethylubiquinone-9 3-o-methyltransferase | 2-Octaprenyl-3-methyl-5-hydroxy-6-methoxy-1,4-benzoquinone + S-Adenosyl-L-methionine <=> S-Adenosyl-homocysteine + H+ + Ubiquinone-8 | cytosol | 2.1.1.64 | ENX13076.1 or ENX16354.1 or ENX13076.1 or ENX16354.1 | -
S-adenosyl-L-methionine:3-(all-trans-octaprenyl)benzene-1,2-diol 2-O-methyltransferase | S-Adenosyl-L-methionine + 2-Octaprenyl-6-hydroxyphenol <=> 2-Octaprenyl-6-methoxyphenol + S-Adenosyl-homocysteine + H+ | cytosol | 2.1.1.222 | ENX13076.1 or ENX16354.1 or ENX13076.1 or ENX16354.1 | -
rxn03396 | NADPH + O2 + 2-Octaprenyl-6-methoxyphenol => H2O + NADP + H+ + 2-Octaprenyl-6-methoxy-1,4-benzoquinone | cytosol | 1.14.13.- | ENX12714.1 | -
rxn03397_c0 | 2-Octaprenyl-6-methoxy-1,4-benzoquinone + S-Adenosyl-L-methionine => 2-Octaprenyl-3-methyl-6-methoxy-1,4-benzoquinone + S-Adenosyl-homocysteine + H+ | cytosol | 2.1.1.201 | ENX15425.1 | -
L-Tyrosine:2-oxoglutarate aminotransferase | 2-Oxoglutarate + L-Tyrosine <=> L-Glutamate + p-hydroxyphenylpyruvate | cytosol | 2.6.1.1, 2.6.1.5, 2.6.1.57 | ENX16314.1 or ENX16314.1 or ENX16279.1 or ENX13188.1 or ENX12665.1 or ENX14395.1 or ENX17457.1 or ENX17784.1 | -
4-Hydroxyphenylpyruvate:oxygen oxidoreductase (hydroxylating,decarboxylating) | O2 + p-hydroxyphenylpyruvate => Homogentisate + CO2 | cytosol | 1.13.11.27 | ENX15285.1 | -
chorismate pyruvate-lyase (4-hydroxybenzoate-forming) | Chorismate => Pyruvate + 4-Hydroxybenzoate | cytosol | 4.1.3.40 | ENX12674.1 | -
solanesyl-diphosphate:4-hydroxybenzoate nonaprenyltransferase | Solanesyl diphosphate + 4-Hydroxybenzoate => Nonaprenyl-4-hydroxybenzoate + PPi + H+ | cytosol | 2.5.1.39 | ENX12673.1 | -
all-trans-octaprenyl-diphosphate:4-hydroxybenzoate 3-octaprenyltransferase | Farnesylfarnesylgeraniol + 4-Hydroxybenzoate => 3-Octaprenyl-4-hydroxybenzoate + PPi + H+ | cytosol | 2.5.1.-, 2.5.1.39 | ENX12673.1 | -
rxn04674 | Demethylphylloquinone + S-Adenosyl-L-methionine => Vitamin K1 + S-Adenosyl-homocysteine + H+ | cytosol | 2.1.1.163 | ENX15425.1 | -
rxn03394 | 2-Octaprenylphenol + NADPH + O2 + H+ => 2-Octaprenyl-6-hydroxyphenol + H2O + NADP | cytosol | 1.14.13.- | ENX12713.1 | -
Chorismate hydroxymutase | Chorismate => Isochorismate | cytosol | 5.4.4.2, 5.4.99.6 | - | -
2-succinyl-5-enolpyruvyl-6-hydroxy-3-cyclohexene-1-carboxylate synthase | 2-Oxoglutarate + H+ + Isochorismate => CO2 + 2-Succinyl-5-enolpyruvyl-6-hydroxy-3-cyclohexene-1-carboxylate | cytosol | 2.2.1.9 | - | -
2-succinyl-6-hydroxy-2,4-cyclohexadiene-1-carboxylate synthase | 2-Succinyl-5-enolpyruvyl-6-hydroxy-3-cyclohexene-1-carboxylate => SHCHC + Pyruvate | cytosol | 4.2.99.20 | - | -
(1R,6R)-6-hydroxy-2-succinylcyclohexa-2,4-diene-1-carboxylate hydrolyase (2-succinylbenzoate-forming) | SHCHC => H2O + Succinylbenzoate | cytosol | 4.2.1.113 | - | -
O-Succinylbenzoate:CoA ligase (AMP-forming) | Succinylbenzoate + ATP + CoA => PPi + AMP + H+ + Succinylbenzoyl-CoA | cytosol | 6.2.1.26 | - | -

Subsystem: Ubiquinone and other terpenoid-quinone biosynthesis